Path2Models BMID000000141144: Glycerophospholipid metabolism
Organism: Pseudomonas fluorescens (strain Pf0-1)
21 reactions and 39 genes.
The model assigns no subsystems; reactions are grouped by the KEGG pathway of their KEGG reaction, so a group may be only a fragment of its pathway. Arrows are two-way because the pipeline did not curate directions.

reaction | equation | compartment | EC | gene rule | PMID
MNXR58187_i: CDP-diacylglycerol:L-serine 3-phosphatidyltransferase | H(+) + CMP + 3-sn-phosphatidyl-L-serine ⇌ a CDP-diacylglycerol + L-serine | intracellular | 2.7.8.8 | Pfl01_2876 or Pfl01_4785 or MetaCyc_GJBD_2922_MONOMER or MetaCyc_GJBD_4860_MONOMER | -
MNXR26340_i: CDP-diacylglycerol:choline O-phosphatidyltransferase | H(+) + a 1,2-diacyl-sn-glycero-3-phosphocholine + CMP ⇌ a CDP-diacylglycerol + choline | intracellular | 2.7.8.24 | Pfl01_2093 or MetaCyc_GJBD_2132_MONOMER | -
MNXR5890_i: CTP:phosphatidate cytidyltransferase | H(+) + diphosphate(3-) + a CDP-diacylglycerol ⇌ H(+) + a 1,2-diacylglycerol-3-phosphate + CTP(3-) | intracellular | 2.7.7.41 | Pfl01_1106 or MetaCyc_GJBD_1125_MONOMER | -
MNXR7806_i: acyl-CoA:1-acyl-sn-glycerol-3-phosphate 2-O-acyltransferase | a 1,2-diacylglycerol-3-phosphate + CoA ⇌ 1-acyl-sn-glycerol 3-phosphate + acyl-CoA | intracellular | 2.3.1.51 | Pfl01_0007 or Pfl01_1286 or Pfl01_1743 or MetaCyc_GJBD_1770_MONOMER | -
MNXR6027_i: acyl-CoA:sn-glycerol-3-phosphate 1-O-acyltransferase | CoA + 1-acyl-sn-glycerol 3-phosphate ⇌ acyl-CoA + sn-glycerol 3-phosphate(2-) | intracellular | 2.3.1.15 | Pfl01_1084 or Pfl01_4159 or Pfl01_5145 or MetaCyc_GJBD_4213_MONOMER or MetaCyc_GJBD_1103_MONOMER | -
MNXR2803_i: sn-Glycero-3-phosphoethanolamine glycerophosphohydrolase | H2O + sn-glycero-3-phosphoethanolamine zwitterion ⇌ H(+) + ethanolamine + sn-glycerol 3-phosphate(2-) | intracellular | 3.1.4.2, 3.1.4.46 | Pfl01_3861 or Pfl01_4314 | -
MNXR1921_i: ethanolamine ammonia-lyase (acetaldehyde-forming) | NH4(+) + acetaldehyde ⇌ ethanolamine | intracellular | 4.3.1.7 | Pfl01_4991 or Pfl01_4992 or MetaCyc_GJBD_5070_MONOMER or MetaCyc_GJBD_5071_MONOMER | -
MNXR57369_i: L-1-phosphatidylethanolamine:L-serine phosphatidyltransferase | ethanolamine + 3-sn-phosphatidyl-L-serine ⇌ sn-glycero-3-phosphoethanolamine zwitterion + L-serine | intracellular | 2.7.8.29 | Pfl01_0509 | -
MNXR56304_i: Phsophatidyl-L-serine carboxy-lyase | H(+) + 3-sn-phosphatidyl-L-serine ⇌ CO(2) + sn-glycero-3-phosphoethanolamine zwitterion | intracellular | 4.1.1.65 | Pfl01_0509 or MetaCyc_GJBD_517_MONOMER | -
MNXR2438_i: sn-Glycerol-3-phosphate:NAD+ 2-oxidoreductase | H(+) + NADH(2-) + glycerone phosphate ⇌ sn-glycerol 3-phosphate(2-) + NAD(+) | intracellular | 1.1.1.261, 1.1.1.8, 1.1.1.94 | Pfl01_4208 | -
MNXR2439_i: sn-Glycerol-3-phosphate:NADP+ 2-oxidoreductase | H(+) + NADPH + glycerone phosphate ⇌ NADP(+) + sn-glycerol 3-phosphate(2-) | intracellular | 1.1.1.261, 1.1.1.94 | Pfl01_4208 or MetaCyc_GJBD_4268_MONOMER | -
MNXR55514_i: sn-Glycerol-3-phosphate:(acceptor) 2-oxidoreductase | H(+) + sn-glycerol 3-phosphate(2-) + FAD ⇌ H(+) + FADH2 + glycerone phosphate | intracellular | 1.1.5.3, 1.1.99.5 | Pfl01_4534 | -
MNXR56093_i: Phosphatidylglycerophosphate phosphohydrolase | H2O + 3-(3-sn-phosphatidyl)-sn-glycerol 1-phosphate ⇌ sn-glycerol 3-phosphate(2-) + phosphate | intracellular | 3.1.3.27 | Pfl01_5013 or MetaCyc_GJBD_5092_MONOMER | -
MNXR2802_i: sn-Glycero-3-phosphocholine glycerophosphohydrolase | H2O + L-alpha-glycerophosphocholine ⇌ H(+) + sn-glycerol 3-phosphate(2-) + choline | intracellular | 3.1.4.2, 3.1.4.46 | Pfl01_3861 or Pfl01_4314 | -
MNXR1099_i: CDP-diacylglycerol:sn-glycerol-3-phosphate 3-phosphatidyltransferase | H(+) + CMP + 3-(3-sn-phosphatidyl)-sn-glycerol 1-phosphate ⇌ a CDP-diacylglycerol + sn-glycerol 3-phosphate(2-) | intracellular | 2.7.8.5 | Pfl01_3065 or MetaCyc_GJBD_3113_MONOMER | -
MNXR59314_i: CDP-diacylglycerol:phosphatidylglycerol 3-phosphatidyltransferase | H(+) + CMP + a cardiolipin ⇌ a CDP-diacylglycerol + sn-glycerol 3-phosphate(2-) | intracellular | 2.7.8.-, 2.7.8.5 | Pfl01_5037 or Pfl01_5665 or MetaCyc_GJBD_5752_MONOMER | -
MNXR56282_i: R07390 | alditol + a cardiolipin ⇌ 2 sn-glycerol 3-phosphate(2-) | intracellular | 2.7.8.- | Pfl01_5037 or Pfl01_5665 or MetaCyc_GJBD_5116_MONOMER or MetaCyc_GJBD_5752_MONOMER | -
MNXR1417_i: ATP:1,2-diacylglycerol 3-phosphotransferase | H(+) + a 1,2-diacylglycerol-3-phosphate + ADP ⇌ ATP + 1,2-diacyl-sn-glycerol | intracellular | 2.7.1.107 | Pfl01_1183 or MetaCyc_GJBD_1202_MONOMER | -
MNXR4097_i: 1,2-diacyl-sn-glycerol 3-phosphate phosphohydrolase | 1,2-diacyl-sn-glycerol + phosphate ⇌ a 1,2-diacylglycerol-3-phosphate + H2O | intracellular | 3.1.3.4, 3.1.3.81 | Pfl01_1183 | -
MNXR61271_i: CTP:1,2-diacyl-sn-glycerol 3-phosphotransferase | H(+) + a 1,2-diacylglycerol-3-phosphate + CDP ⇌ 1,2-diacyl-sn-glycerol + CTP(3-) | intracellular | 2.7.1.174 | Pfl01_1183 | -
MNXR57044_i: Geranylgeranyl diphosphate:sn-glyceryl phosphate geranylgeranyltransferase | diphosphate(3-) + sn-3-O-(geranylgeranyl)glycerol 1-phosphate(2-) ⇌ sn-glycerol 1-phosphate(2-) + Geranylgeranyl diphosphate | intracellular | 2.5.1.41 | MetaCyc_GJBD_715_MONOMER | -

Genes: Pfl01_2876, Pfl01_4785, MetaCyc_GJBD_2922_MONOMER, MetaCyc_GJBD_4860_MONOMER, Pfl01_0007, Pfl01_1286, Pfl01_1743, MetaCyc_GJBD_1770_MONOMER, Pfl01_1084, Pfl01_4159, Pfl01_5145, MetaCyc_GJBD_4213_MONOMER, MetaCyc_GJBD_1103_MONOMER, Pfl01_1183, MetaCyc_GJBD_1202_MONOMER, Pfl01_2093, MetaCyc_GJBD_2132_MONOMER, Pfl01_3861, Pfl01_4314, Pfl01_4208, MetaCyc_GJBD_4268_MONOMER, Pfl01_4534, Pfl01_4991, Pfl01_4992, MetaCyc_GJBD_5070_MONOMER, MetaCyc_GJBD_5071_MONOMER, Pfl01_5013, MetaCyc_GJBD_5092_MONOMER, Pfl01_1106, MetaCyc_GJBD_1125_MONOMER, Pfl01_0509, MetaCyc_GJBD_517_MONOMER, Pfl01_3065, MetaCyc_GJBD_3113_MONOMER, Pfl01_5037, Pfl01_5665, MetaCyc_GJBD_5752_MONOMER, MetaCyc_GJBD_5116_MONOMER, MetaCyc_GJBD_715_MONOMER